Path2Models BMID000000141345: Penicillin and cephalosporin biosynthesis
Organism: Rickettsia rickettsii (strain Iowa)
1 reaction and 1 gene.
The model assigns no subsystems; reactions are grouped by the KEGG pathway of their KEGG reaction, so a group may be only a fragment of its pathway. Arrows are two-way because the pipeline did not curate directions.

reaction | equation | compartment | EC | gene rule | PMID
MNXR60099_i: Penicillin hydrolase | H2O + penicillin <=> penicilloic acid | intracellular | 3.5.2.6 | RrIowa_1454 | -